Glycine, serine, alanine, and threonine metabolism in Acinetobacter baumannii 6013113
Subsystem of AGORA2 Acinetobacter baumannii 6013113, a genome-scale metabolic model of Acinetobacter baumannii 6013113, version 2.01. It holds 22 reactions and 28 genes.

1. Aminoacetone:Oxygen Oxidoreductase (Deaminating) (Flavin-Containing), EC 1.4.3.21, 1.4.3.4, 1.4.3.6
   ammonioacetone + H2O + O2 → Hydrogen peroxide + methylglyoxal + Ammonium  (cytosol)
   Genes: Acinetobacter_baumannii_6013113__.RAST.CDS.2710
   Rhea 28189; KEGG R02529; MetaNetX MNXR95149

2. aspartate kinase, irreversible
   L-aspartate + ATP → 4-Phospho-L-aspartate + ADP  (cytosol)
   Genes: Acinetobacter_baumannii_6013113__.RAST.CDS.1724

3. aspartate-semialdehyde dehydrogenase, EC 1.2.1.11
   L-Aspartate 4-semialdehyde + NADP+ + phosphate ⇌ 4-Phospho-L-aspartate + H+ + NADPH  (cytosol)
   Genes: Acinetobacter_baumannii_6013113__.RAST.CDS.595
   MetaNetX MNXR832

4. choline dehydrogenase, EC 1.1.1.-, 1.1.1.1
   Choline + NAD+ → betaine aldehyde + H+ + NADH  (cytosol)
   Genes: Acinetobacter_baumannii_6013113__.RAST.CDS.3124
   Rhea 33054; KEGG R08557; MetaNetX MNXR96697

5. betaine-aldehyde dehydrogenase, EC 1.2.1.8
   betaine aldehyde + H2O + NAD+ → glycine betaine + 2 H+ + NADH  (cytosol)
   Genes: Acinetobacter_baumannii_6013113__.RAST.CDS.3123
   Rhea 15308; KEGG R02565; MetaNetX MNXR96237

6. betaine-aldehyde dehydrogenase, EC 1.2.1.8
   betaine aldehyde + H2O + NADP+ → glycine betaine + 2 H+ + NADPH  (cytosol)
   Genes: Acinetobacter_baumannii_6013113__.RAST.CDS.3123
   Rhea 30070; KEGG R02566; MetaNetX MNXR96238

7. pro-D[c]:oxygen oxidoreductase (deaminating), EC 1.4.3.3
   O2 + D-proline → 1-pyrroline-2-carboxylate + Hydrogen peroxide + H+  (cytosol)
   Genes: Acinetobacter_baumannii_6013113__.RAST.CDS.3646
   MetaNetX MNXR68756

8. glycerate dehydrogenase, EC 1.1.1.29
   H+ + 3-hydroxypyruvate + NADH ⇌ D-glycerate + NAD+  (cytosol)
   Genes: Acinetobacter_baumannii_6013113__.RAST.CDS.3877
   MetaNetX MNXR2769

9. Glycerate dehydrogenase (NADP), EC 1.1.1.79, 1.1.1.81
   H+ + 3-hydroxypyruvate + NADPH ⇌ D-glycerate + NADP+  (cytosol)
   Genes: Acinetobacter_baumannii_6013113__.RAST.CDS.3877
   MetaNetX MNXR3016

10. homoserine dehydrogenase (NADH), EC 1.1.1.3
   L-homoserine + NAD+ ⇌ L-Aspartate 4-semialdehyde + H+ + NADH  (cytosol)
   Genes: Acinetobacter_baumannii_6013113__.RAST.CDS.802 or Acinetobacter_baumannii_6013113__.RAST.CDS.349
   MetaNetX MNXR3044

11. homoserine dehydrogenase (NADPH), EC 1.1.1.3
   L-homoserine + NADP+ ⇌ L-Aspartate 4-semialdehyde + H+ + NADPH  (cytosol)
   Genes: Acinetobacter_baumannii_6013113__.RAST.CDS.349 or Acinetobacter_baumannii_6013113__.RAST.CDS.802
   MetaNetX MNXR3045

12. homoserine kinase, EC 2.7.1.39
   ATP + L-homoserine → ADP + H+ + O-phosphonato-L-homoserine(2-)  (cytosol)
   Genes: Acinetobacter_baumannii_6013113__.RAST.CDS.2001 or Acinetobacter_baumannii_6013113__.RAST.CDS.2877
   Rhea 13988; KEGG R01771; MetaNetX MNXR100737

13. Threonine Synthase, EC 4.2.3.1
   H2O + O-phosphonato-L-homoserine(2-) → phosphate + L-threonine  (cytosol)
   Genes: Acinetobacter_baumannii_6013113__.RAST.CDS.801
   KEGG R01466; MetaNetX MNXR104846

14. L-Threonine Deaminase, EC 4.3.1.19
   L-threonine → 2-Oxobutanoate + Ammonium  (cytosol)
   Genes: Acinetobacter_baumannii_6013113__.RAST.CDS.2860 or Acinetobacter_baumannii_6013113__.RAST.CDS.3325
   KEGG R00996; MetaNetX MNXR104714

15. 3-Phospho-D-glycerateNAD+ 2-oxidoreductase, EC 1.1.1.95
   3-Phospho-D-glycerate + NAD+ ⇌ 3-phosphonatooxypyruvate(3-) + H+ + NADH  (cytosol)
   Genes: Acinetobacter_baumannii_6013113__.RAST.CDS.1916
   MetaNetX MNXR4184

16. Phosphoserine Transaminase, EC 2.6.1.52
   3-phosphonatooxypyruvate(3-) + L-glutamate → 2-Oxoglutarate + O-Phospho-L-serine  (cytosol)
   Genes: Acinetobacter_baumannii_6013113__.RAST.CDS.73
   Rhea 14332; KEGG R04173; MetaNetX MNXR103225

17. Phosphoserine Phosphatase (L-Serine), EC 3.1.3.3
   H2O + O-Phospho-L-serine → phosphate + L-serine  (cytosol)
   Genes: Acinetobacter_baumannii_6013113__.RAST.CDS.2460 or Acinetobacter_baumannii_6013113__.RAST.CDS.3508 or Acinetobacter_baumannii_6013113__.RAST.CDS.580 or Acinetobacter_baumannii_6013113__.RAST.CDS.1801 or Acinetobacter_baumannii_6013113__.RAST.CDS.2877
   Rhea 21211; KEGG R00582; MetaNetX MNXR103260

18. Glycine Hydroxymethyltransferase, Reversible, EC 2.1.2.1
   L-serine + 5,6,7,8-Tetrahydrofolate ⇌ Glycine + H2O + 5,10-Methylenetetrahydrofolate  (cytosol)
   Genes: Acinetobacter_baumannii_6013113__.RAST.CDS.3821
   Rhea 15484; KEGG R00945; MetaNetX MNXR100142

19. glycine-cleavage complex, EC 1.4.4.2
   Glycine + H+ + Lipoylprotein → S-Aminomethyldihydrolipoylprotein + CO2  (cytosol)
   Genes: Acinetobacter_baumannii_6013113__.RAST.CDS.2347 or Acinetobacter_baumannii_6013113__.RAST.CDS.2349 or Acinetobacter_baumannii_6013113__.RAST.CDS.2348 or Acinetobacter_baumannii_6013113__.RAST.CDS.1632
   MetaNetX MNXR55549

20. glycine cleavage complex, EC 2.1.2.10
   S-Aminomethyldihydrolipoylprotein + 5,6,7,8-Tetrahydrofolate → Dihydrolipolprotein + 5,10-Methylenetetrahydrofolate + Ammonium  (cytosol)
   Genes: Acinetobacter_baumannii_6013113__.RAST.CDS.185 and unknown gene
   MetaNetX MNXR82977

21. glycine-cleavage complex, EC 1.8.1.4
   Dihydrolipolprotein + NAD+ → H+ + Lipoylprotein + NADH  (cytosol)
   Genes: Acinetobacter_baumannii_6013113__.RAST.CDS.1593 or ((Acinetobacter_baumannii_6013113__.RAST.CDS.2347 or Acinetobacter_baumannii_6013113__.RAST.CDS.2349 or Acinetobacter_baumannii_6013113__.RAST.CDS.2348 or Acinetobacter_baumannii_6013113__.RAST.CDS.1632) and Acinetobacter_baumannii_6013113__.RAST.CDS.185) or (Acinetobacter_baumannii_6013113__.RAST.CDS.185 and unknown genes
   MetaNetX MNXR2572

22. d_Serine deaminase, EC 4.3.1.18
   D-serine → Ammonium + Pyruvate  (cytosol)
   Genes: Acinetobacter_baumannii_6013113__.RAST.CDS.3075
   MetaNetX MNXR84189

Genes: Acinetobacter_baumannii_6013113__.RAST.CDS.2710, Acinetobacter_baumannii_6013113__.RAST.CDS.595, Acinetobacter_baumannii_6013113__.RAST.CDS.1724, Acinetobacter_baumannii_6013113__.RAST.CDS.3123, Acinetobacter_baumannii_6013113__.RAST.CDS.3124, Acinetobacter_baumannii_6013113__.RAST.CDS.3646, Acinetobacter_baumannii_6013113__.RAST.CDS.2347, Acinetobacter_baumannii_6013113__.RAST.CDS.2349, Acinetobacter_baumannii_6013113__.RAST.CDS.2348, Acinetobacter_baumannii_6013113__.RAST.CDS.1632, Acinetobacter_baumannii_6013113__.RAST.CDS.185, Acinetobacter_baumannii_6013113__.RAST.CDS.1593, Acinetobacter_baumannii_6013113__.RAST.CDS.3821, Acinetobacter_baumannii_6013113__.RAST.CDS.3877, Acinetobacter_baumannii_6013113__.RAST.CDS.802, Acinetobacter_baumannii_6013113__.RAST.CDS.349, Acinetobacter_baumannii_6013113__.RAST.CDS.2001, Acinetobacter_baumannii_6013113__.RAST.CDS.2877, Acinetobacter_baumannii_6013113__.RAST.CDS.1916, Acinetobacter_baumannii_6013113__.RAST.CDS.73, Acinetobacter_baumannii_6013113__.RAST.CDS.2460, Acinetobacter_baumannii_6013113__.RAST.CDS.3508, Acinetobacter_baumannii_6013113__.RAST.CDS.580, Acinetobacter_baumannii_6013113__.RAST.CDS.1801, Acinetobacter_baumannii_6013113__.RAST.CDS.3075, Acinetobacter_baumannii_6013113__.RAST.CDS.2860, Acinetobacter_baumannii_6013113__.RAST.CDS.3325, Acinetobacter_baumannii_6013113__.RAST.CDS.801